# Cardiolipin Biosynthesis CL(22:5(7Z,10Z,13Z,16Z,19Z)/18:4(6Z,9Z,12Z,15Z)/20:4(5Z,8Z,11Z,14Z)/20:4(5Z,8Z,11Z,14Z)) (SMP0244961)

Organism: Homo sapiens
Category: Metabolite Pathway / Metabolic

## Description
Cardiolipin (CL) is an important component of the inner mitochondrial membrane where it constitutes about 20% of the total lipid composition. It is essential for the optimal function of numerous enzymes that are involved in mitochondrial energy metabolism (Wikipedia). Cardiolipin biosynthesis occurs mainly in the mitochondria, but there also exists an alternative synthesis route for CDP-diacylglycerol that takes place in the endoplasmic reticulum. This second route may supplement this pathway. All membrane-localized enzymes are coloured dark green in the image. First, dihydroxyacetone phosphate (or glycerone phosphate) from glycolysis is used by the cytosolic enzyme glycerol-3-phosphate dehydrogenase [NAD(+)] to synthesize sn-glycerol 3-phosphate. Second, the mitochondrial outer membrane enzyme glycerol-3-phosphate acyltransferase esterifies an acyl-group to the sn-1 position of sn-glycerol 3-phosphate to form 1-acyl-sn-glycerol 3-phosphate (lysophosphatidic acid or LPA). Third, the enzyme 1-acyl-sn-glycerol-3-phosphate acyltransferase converts LPA into phosphatidic acid (PA or 1,2-diacyl-sn-glycerol 3-phosphate) by esterifying an acyl-group to the sn-2 position of the glycerol backbone. PA is then transferred to the inner mitochondrial membrane to continue cardiolipin synthesis. Fourth, magnesium-dependent phosphatidate cytidylyltransferase catalyzes the conversion of PA into CDP-diacylglycerol. Fifth, CDP-diacylglycerol--glycerol-3-phosphate 3-phosphatidyltransferase synthesizes phosphatidylglycerophosphate (PGP). Sixth, phosphatidylglycerophosphatase and protein-tyrosine phosphatase dephosphorylates PGP to form phosphatidylglycerol (PG). Last, cardiolipin synthase catalyzes the synthesis of cardiolipin by transferring a phosphatidyl group from a second CDP-diacylglycerol to PG. It requires a divalent metal cation cofactor.

## Proteins
Glycerol-3-phosphate dehydrogenase [NAD(+)], cytoplasmic (GPD1, P21695); 1-Acyl-sn-glycerol-3-phosphate acyltransferase epsilon (AGPAT5, Q9NUQ2); Phosphatidate cytidylyltransferase 2 (CDS2, O95674); CDP-diacylglycerol--glycerol-3-phosphate 3-phosphatidyltransferase, mitochondrial (PGS1, Q32NB8); Phosphatidylglycerophosphatase and protein-tyrosine phosphatase 1 (PTPMT1, Q8WUK0); Cardiolipin synthase (CRLS1, Q9UJA2); Glycerol-3-phosphate acyltransferase

## Genes in the diagram
GPAM

## Metabolites
CDP-DG(20:4(5Z,8Z,11Z,14Z)/20:4(5Z,8Z,11Z,14Z)); Clupanodonoyl-CoA; Coenzyme A; Cytidine monophosphate; Cytidine triphosphate; Dihydroxyacetone phosphate; Glycerol 3-phosphate; Hydrogen Ion; LysoPA(22:5(7Z,10Z,13Z,16Z,19Z)/0:0); NAD; NADH; PA(22:5(7Z,10Z,13Z,16Z,19Z)/18:4(6Z,9Z,12Z,15Z)); PG(16:0/16:0); Phosphate; Pyrophosphate; Stearidonoyl-CoA; Water

## Reactions among these elements
1. Dihydroxyacetone phosphate + NADH => Glycerol 3-phosphate + NAD; catalysed by Glycerol-3-phosphate dehydrogenase [NAD(+)], cytoplasmic (GPD1)
2. Clupanodonoyl-CoA + Glycerol 3-phosphate => Coenzyme A + LysoPA(22:5(7Z,10Z,13Z,16Z,19Z)/0:0); catalysed by Glycerol-3-phosphate acyltransferase (GPAM)

## References
PMID 16678169, PMID 21173190, PMID 22409430, PMID 18238778, PMID 16460752, PMID 24549054, PMID 7772607, PMID 14702039, PMID 17974005